Starch and sucrose metabolism in Flavonifractor sp. An10 (metagenomic species pangenome msp_0276)
Subsystem of Gut microbiome atlas model msp_0276, a genome-scale metabolic model of Flavonifractor sp. An10 (metagenomic species pangenome msp_0276). It holds 13 reactions.
The model file names no subsystems; reactions are grouped by the subsystem or pathway that their identifiers have in BiGG, VMH, KEGG or MetaCyc, so a group may be only a fragment of its pathway.

1. beta-D-Glucoside glucohydrolase (rxn00020), EC 3.2.1.21
   H2O + CELB → 2 beta-D-Glucose  (cytosol)

2. 1,4-beta-D-Glucan glucohydrolase (rxn00222), EC 3.2.1.74, 3.2.1.21
   H2O + CELB → 2 D-Glucose  (cytosol)

3. alpha,alpha-Trehalose:orthophosphate beta-D-glucosyltransferase (rxn01966), EC 2.4.1.64
   Phosphate + H+ + TRHL ⇌ D-Glucose + beta-D-Glucose 1-phosphate  (cytosol)

4. Amylomaltase (maltotriose) (rxn08126), EC 2.4.1.25
   Maltose + Amylotriose ⇌ D-Glucose + Maltotetraose  (cytosol)

5. Amylomaltase (maltotetraose) (rxn08127), EC 2.4.1.25
   Maltose + Maltotetraose ⇌ D-Glucose + Maltopentaose  (cytosol)

6. Amylomaltase (maltopentaose) (rxn08128), EC 2.4.1.25
   Maltose + Maltopentaose ⇌ D-Glucose + Maltohexaose  (cytosol)

7. Sucrose 6-phosphate fructohydrolase (rxn02760), EC 3.2.1.26
   H2O + 6-Phosphosucrose → D-glucose-6-phosphate + D-Fructose  (cytosol)

8. 1,4-alpha-D-Glucan:orthophosphate alpha-D-glucosyltransferase (rxn06096), EC 2.4.1.1
   Phosphate + H+ + Starch ⇌ Glucose-1-phosphate + Amylose  (cytosol)

9. ATP:alpha-D-glucose-1-phosphate adenyltransferase (rxn00695), EC 2.7.7.27
   ATP + Glucose-1-phosphate ⇌ PPi + ADPglucose  (cytosol)

10. Cyclomaltodextrin dextrin-hydrolase (decyclizing) (rxn06316), EC 3.2.1.54
   H2O + Cyclomaltodextrin → Maltodextrin  (cytosol)

11. D-Glucoside glucohydrolase (rxn06403), EC 3.2.1.21
   H2O + D-Glucoside → D-Glucose + ROH  (cytosol)

12. 1,4-alpha-D-Glucan maltohydrolase (rxn06097), EC 3.2.1.2
   Starch → 4 D-Glucose + Maltose  (cytosol)

13. alpha-D-Glucoside glucohydrolase (rxn00022), EC 3.2.1.20
   H2O + Maltose → 2 D-Glucose  (cytosol)